One subsystem of SRR9275195.asm1 (Gibbons-Lab/2021_microbiome_course_data), a genome-scale metabolic model of an organism or community that the file does not name: 4 reactions and 9 genes.
The model file names no subsystems; reactions are grouped by the subsystem or pathway that their identifiers have in BiGG, VMH, KEGG or MetaCyc, so a group may be only a fragment of its pathway.

reaction | equation | compartment | EC | gene rule | PMID
Methylglyoxal synthase | Dihydroxyacetone phosphate → Methylglyoxal + Phosphate | cytosol | 4.2.3.3 | k141_10_14 (can also be spontaneous) | -
Aldose reductase (methylglyoxal) | H+ + Methylglyoxal + Nicotinamide adenine dinucleotide phosphate - reduced → Acetol cytosol + Nicotinamide adenine dinucleotide phosphate | cytosol | 1.1.1.- | k141_3_160 or k141_43_111 or k141_43_78 or k141_45_154 or k141_4_24 or k141_9_6 or k141_9_8 | -
D-Lactaldehyde:NAD+ 1-oxidoreductase | H+ + Methylglyoxal + Nicotinamide adenine dinucleotide - reduced → D-Lactaldehyde + Nicotinamide adenine dinucleotide | cytosol | 1.1.1.78, 1.1.1.79 | k141_3_160 or k141_45_154 | -
Lacaldehyde reductase (R-propane-1,2-diol forming) | H+ + D-Lactaldehyde + Nicotinamide adenine dinucleotide - reduced ⇌ (R)-Propane-1,2-diol + Nicotinamide adenine dinucleotide | cytosol | 1.1.1.77 | k141_29_5 or k141_3_160 | -

Subsystem: Methylglyoxal Metabolism